Biosynthesis of cofactors - Campylobacter fetus subsp. fetus 82-40
KEGG pathway cff01240
Organism: Campylobacter fetus subsp. fetus 82-40 (Prokaryotes > Bacteria > Campylobacterota > Campylobacter)
Genes are placed on KEGG's reference pathway by orthology. The organism may not use every step.
Class: Pathway map

Heme biosynthesis, plants and bacteria, glutamate => heme (module M00121, complete in this genome):
1) L-Glutamate => L-Glutamyl-tRNA(Glu). tRNA(Glu) + L-Glutamate + ATP <=> L-Glutamyl-tRNA(Glu) + Diphosphate + AMP (R05578, EC 6.1.1.17, 6.1.1.24). Catalysed by glutamyl-tRNA synthetase: gltX (CFF8240_1562); nondiscriminating glutamyl-tRNA synthetase: gltX (CFF8240_0105).
2) L-Glutamyl-tRNA(Glu) => (S)-4-Amino-5-oxopentanoate. L-Glutamyl-tRNA(Glu) + NADPH + H+ <=> (S)-4-Amino-5-oxopentanoate + tRNA(Glu) + NADP+ (R04109, EC 1.2.1.70). Catalysed by glutamyl-tRNA reductase: hemA (CFF8240_0688).
3) (S)-4-Amino-5-oxopentanoate => 5-Aminolevulinate. 5-Aminolevulinate <=> (S)-4-Amino-5-oxopentanoate (R02272, EC 5.4.3.8). Catalysed by glutamate-1-semialdehyde 2,1-aminomutase: hemL (CFF8240_1176).
4) 5-Aminolevulinate => Porphobilinogen. 2 5-Aminolevulinate <=> Porphobilinogen + 2 H2O (R00036, EC 4.2.1.24). Catalysed by porphobilinogen synthase: hemB (CFF8240_1574).
5) Porphobilinogen => Hydroxymethylbilane. 4 Porphobilinogen + H2O <=> Hydroxymethylbilane + 4 Ammonia (R00084, EC 2.5.1.61). Catalysed by hydroxymethylbilane synthase: hemC (CFF8240_0691).
6) Hydroxymethylbilane => Uroporphyrinogen III. Hydroxymethylbilane <=> Uroporphyrinogen III + H2O (R03165, EC 4.2.1.75). Catalysed by uroporphyrinogen-III synthase: hemD (CFF8240_1262).
7) Uroporphyrinogen III => Coproporphyrinogen III. Uroporphyrinogen III <=> Coproporphyrinogen III + 4 CO2 (R03197, EC 4.1.1.37). Catalysed by uroporphyrinogen decarboxylase: hemE (CFF8240_1456).
8) Coproporphyrinogen III => Protoporphyrinogen IX. Coproporphyrinogen III + 2 S-Adenosyl-L-methionine <=> Protoporphyrinogen IX + 2 CO2 + 2 L-Methionine + 2 5'-Deoxyadenosine (R06895, EC 1.3.98.3). Catalysed by oxygen-independent coproporphyrinogen III oxidase: hemN (CFF8240_1571).
9) Protoporphyrinogen IX => Protoporphyrin. Protoporphyrinogen IX + 3 Acceptor <=> Protoporphyrin + 3 Reduced acceptor (R12605, EC 1.3.99.-). Catalysed by protoporphyrinogen IX oxidase: CFF8240_1714.
10) Protoporphyrin => Heme. Protoporphyrin + Fe2+ <=> Heme + 2 H+ (R00310, EC 4.98.1.1). Catalysed by protoporphyrin/coproporphyrin ferrochelatase: hemH (CFF8240_0703).

Pimeloyl-ACP biosynthesis, BioC-BioH pathway, malonyl-ACP => pimeloyl-ACP (module M00572, complete in this genome):
1) Malonyl-[acyl-carrier protein] => Malonyl-[acp] methyl ester. S-Adenosyl-L-methionine + Malonyl-[acyl-carrier protein] <=> S-Adenosyl-L-homocysteine + Malonyl-[acp] methyl ester (R09543, EC 2.1.1.197). Catalysed by malonyl-CoA O-methyltransferase: CFF8240_0084.
2) Malonyl-[acp] methyl ester => 3-Ketoglutaryl-[acp] methyl ester. Malonyl-[acp] methyl ester + Malonyl-[acyl-carrier protein] <=> 3-Ketoglutaryl-[acp] methyl ester + CO2 + Acyl-carrier protein (R10115, EC 2.3.1.179). Catalysed by 3-oxoacyl-[acyl-carrier-protein] synthase II: CFF8240_1363.
3) 3-Ketoglutaryl-[acp] methyl ester => 3-Hydroxyglutaryl-[acp] methyl ester. 3-Ketoglutaryl-[acp] methyl ester + NADPH + H+ <=> 3-Hydroxyglutaryl-[acp] methyl ester + NADP+ (R10116, EC 1.1.1.100). Catalysed by 3-oxoacyl-[acyl-carrier protein] reductase: fabG (CFF8240_1361).
4) 3-Hydroxyglutaryl-[acp] methyl ester => Enoylglutaryl-[acp] methyl ester. 3-Hydroxyglutaryl-[acp] methyl ester <=> Enoylglutaryl-[acp] methyl ester + H2O (R10117, EC 4.2.1.59). Catalysed by 3-hydroxyacyl-[acyl-carrier-protein] dehydratase: fabZ (CFF8240_0314).
5) Enoylglutaryl-[acp] methyl ester => Glutaryl-[acp] methyl ester. Enoylglutaryl-[acp] methyl ester + NADPH + H+ <=> Glutaryl-[acp] methyl ester + NADP+ (R10118, EC 1.3.1.10). Catalysed by enoyl-[acyl-carrier protein] reductase I: CFF8240_1426.
6) Glutaryl-[acp] methyl ester => 3-Ketopimeloyl-[acp] methyl ester. Glutaryl-[acp] methyl ester + Malonyl-[acyl-carrier protein] <=> 3-Ketopimeloyl-[acp] methyl ester + CO2 + Acyl-carrier protein (R10119, EC 2.3.1.179). Catalysed by 3-oxoacyl-[acyl-carrier-protein] synthase II: CFF8240_1363.
7) 3-Ketopimeloyl-[acp] methyl ester => 3-Hydroxypimeloyl-[acp] methyl ester. 3-Ketopimeloyl-[acp] methyl ester + NADPH + H+ <=> 3-Hydroxypimeloyl-[acp] methyl ester + NADP+ (R10120, EC 1.1.1.100). Catalysed by 3-oxoacyl-[acyl-carrier protein] reductase: fabG.
8) 3-Hydroxypimeloyl-[acp] methyl ester => Enoylpimeloyl-[acp] methyl ester. 3-Hydroxypimeloyl-[acp] methyl ester <=> Enoylpimeloyl-[acp] methyl ester + H2O (R10121, EC 4.2.1.59). Catalysed by 3-hydroxyacyl-[acyl-carrier-protein] dehydratase: fabZ.
9) Enoylpimeloyl-[acp] methyl ester => Pimeloyl-[acyl-carrier protein] methyl ester. Enoylpimeloyl-[acp] methyl ester + NADPH + H+ <=> Pimeloyl-[acyl-carrier protein] methyl ester + NADP+ (R10122, EC 1.3.1.10). Catalysed by enoyl-[acyl-carrier protein] reductase I: CFF8240_1426.
10) Pimeloyl-[acyl-carrier protein] methyl ester => Pimeloyl-[acyl-carrier protein]. Pimeloyl-[acyl-carrier protein] methyl ester + H2O <=> Pimeloyl-[acyl-carrier protein] + Methanol (R09725, EC 3.1.1.85). Catalysed by pimeloyl-[acyl-carrier protein] methyl ester esterase: CFF8240_0085.

Pyrimidine ribonucleotide biosynthesis, UMP => UDP/UTP,CDP/CTP (module M00052, complete in this genome):
1) UMP <=> UDP. ATP + UMP <=> ADP + UDP (R00158, EC 2.7.4.22). Catalysed by uridylate kinase: pyrH (CFF8240_1214).
2) UDP <=> UTP. ATP + UDP <=> ADP + UTP (R00156, EC 2.7.4.6). Catalysed by nucleoside-diphosphate kinase: ndk (CFF8240_0233).
3) UTP => CTP. ATP + UTP + Ammonia <=> ADP + Orthophosphate + CTP (R00571, EC 6.3.4.2). Catalysed by CTP synthase: pyrG (CFF8240_1754). Alternatively: ATP + UTP + L-Glutamine + H2O <=> ADP + Orthophosphate + CTP + L-Glutamate (R00573, EC 6.3.4.2). Catalysed by CTP synthase: pyrG.
4) CTP <=> CDP. ATP + CDP <=> ADP + CTP (R00570, EC 2.7.4.6). Catalysed by nucleoside-diphosphate kinase: ndk.

Coenzyme A biosynthesis, pantothenate => CoA (module M00120, complete in this genome):
1) Pantothenate => D-4'-Phosphopantothenate. ATP + Pantothenate <=> ADP + D-4'-Phosphopantothenate (R03018, EC 2.7.1.33). Catalysed by type III pantothenate kinase: CFF8240_1150.
2) D-4'-Phosphopantothenate => (R)-4'-Phosphopantothenoyl-L-cysteine. CTP + D-4'-Phosphopantothenate + L-Cysteine <=> CMP + Diphosphate + (R)-4'-Phosphopantothenoyl-L-cysteine (R04231, EC 6.3.2.5). Catalysed by phosphopantothenoylcysteine decarboxylase / phosphopantothenate---cysteine ligase: coaBC (CFF8240_0752).
3) (R)-4'-Phosphopantothenoyl-L-cysteine => Pantetheine 4'-phosphate. (R)-4'-Phosphopantothenoyl-L-cysteine <=> Pantetheine 4'-phosphate + CO2 (R03269, EC 4.1.1.36). Catalysed by phosphopantothenoylcysteine decarboxylase / phosphopantothenate---cysteine ligase: coaBC.
4) Pantetheine 4'-phosphate => Dephospho-CoA. ATP + Pantetheine 4'-phosphate <=> Diphosphate + Dephospho-CoA (R03035, EC 2.7.7.3). Catalysed by pantetheine-phosphate adenylyltransferase: coaD (CFF8240_0892).
5) Dephospho-CoA => CoA. ATP + Dephospho-CoA <=> ADP + CoA (R00130, EC 2.7.1.24). Catalysed by dephospho-CoA kinase: coaE (CFF8240_1772).

Biotin biosynthesis, pimeloyl-ACP/CoA => biotin (module M00123, complete in this genome):
1) Pimeloyl-[acyl-carrier protein] => 8-Amino-7-oxononanoate. Pimeloyl-[acyl-carrier protein] + L-Alanine <=> 8-Amino-7-oxononanoate + Acyl-carrier protein + CO2 (R10124, EC 2.3.1.47). Catalysed by 8-amino-7-oxononanoate synthase: CFF8240_0086.
2) New starting compound: Pimeloyl-CoA => 8-Amino-7-oxononanoate. Pimeloyl-CoA + L-Alanine <=> 8-Amino-7-oxononanoate + CoA + CO2 (R03210, EC 2.3.1.47). Catalysed by 8-amino-7-oxononanoate synthase: CFF8240_0086.
3) 8-Amino-7-oxononanoate => 7,8-Diaminononanoate. S-Adenosyl-L-methionine + 8-Amino-7-oxononanoate <=> S-Adenosyl-4-methylthio-2-oxobutanoate + 7,8-Diaminononanoate (R03231, EC 2.6.1.62). Catalysed by adenosylmethionine---8-amino-7-oxononanoate aminotransferase: bioA (CFF8240_0513).
4) 7,8-Diaminononanoate => Dethiobiotin. ATP + 7,8-Diaminononanoate + CO2 <=> ADP + Orthophosphate + Dethiobiotin (R03182, EC 6.3.3.3). Catalysed by dethiobiotin synthetase: bioD (CFF8240_0083).
5) Dethiobiotin => Biotin. Dethiobiotin + Sulfur donor + 2 S-Adenosyl-L-methionine + 2 e- + 2 H+ <=> Biotin + 2 L-Methionine + 2 5'-Deoxyadenosine (R01078, EC 2.8.1.6). Catalysed by biotin synthase: CFF8240_0176.

Molybdenum cofactor biosynthesis, GTP => molybdenum cofactor (module M00880, complete in this genome):
1) GTP => (8S)-3',8-Cyclo-7,8-dihydroguanosine 5'-triphosphate. GTP + S-Adenosyl-L-methionine + Reduced acceptor <=> (8S)-3',8-Cyclo-7,8-dihydroguanosine 5'-triphosphate + 5'-Deoxyadenosine + L-Methionine + Acceptor (R09394, EC 4.1.99.22). Catalysed by GTP 3',8-cyclase: moaA (CFF8240_0221).
2) (8S)-3',8-Cyclo-7,8-dihydroguanosine 5'-triphosphate => Precursor Z. (8S)-3',8-Cyclo-7,8-dihydroguanosine 5'-triphosphate + H2O <=> Precursor Z + Diphosphate (R11372, EC 4.6.1.17). Catalysed by cyclic pyranopterin monophosphate synthase: moaC (CFF8240_0142).
3) Precursor Z => Molybdopterin. Precursor Z + 2 Thiocarboxy-[sulfur-carrier protein] <=> Molybdopterin + 2 Sulfur-carrier protein (R09395, EC 2.8.1.12). Catalysed by molybdopterin synthase catalytic subunit: CFF8240_0192.
4) Molybdopterin => Adenylated molybdopterin. ATP + Molybdopterin <=> Diphosphate + Adenylated molybdopterin (R09726, EC 2.7.7.75). Catalysed by molybdopterin adenylyltransferase: CFF8240_0858.
5) Adenylated molybdopterin => Molybdoenzyme molybdenum cofactor. Adenylated molybdopterin + Molybdate <=> Molybdoenzyme molybdenum cofactor + AMP + H2O (R09735, EC 2.10.1.1). Catalysed by molybdopterin molybdotransferase: CFF8240_0189, CFF8240_0889.

Menaquinone biosynthesis, modified futalosine pathway (module M00931, complete in this genome):
1) Chorismate => 3-[(1-Carboxyvinyl)oxy]benzoate. Chorismate <=> 3-[(1-Carboxyvinyl)oxy]benzoate + H2O (R10666, EC 4.2.1.151). Catalysed by chorismate dehydratase: CFF8240_1558.
2) 3-[(1-Carboxyvinyl)oxy]benzoate => 6-Amino-6-deoxyfutalosine. S-Adenosyl-L-methionine + 3-[(1-Carboxyvinyl)oxy]benzoate + H2O <=> 6-Amino-6-deoxyfutalosine + L-Methionine + HCO3- (R10667, EC 2.5.1.120). Catalysed by aminodeoxyfutalosine synthase: CFF8240_0584.
3) 6-Amino-6-deoxyfutalosine => Dehypoxanthine futalosine. 6-Amino-6-deoxyfutalosine + H2O <=> Dehypoxanthine futalosine + Adenine (R10668, EC 3.2.2.30). Catalysed by adenosylhomocysteine/aminodeoxyfutalosine nucleosidase: mtnN (CFF8240_1515).
4) Dehypoxanthine futalosine => Cyclic dehypoxanthine futalosine. Dehypoxanthine futalosine + S-Adenosyl-L-methionine <=> Cyclic dehypoxanthine futalosine + 5'-Deoxyadenosine + L-Methionine (R08588, EC 1.21.98.1). Catalysed by cyclic dehypoxanthinyl futalosine synthase: CFF8240_0801.
5) Cyclic dehypoxanthine futalosine => 1,4-Dihydroxy-6-naphthoate. Cyclic dehypoxanthine futalosine <=> 1,4-Dihydroxy-6-naphthoate + Glycerone (R08589, EC 4.1.99.29). Catalysed by 5,8-dihydroxy-2-naphthoate synthase: CFF8240_0202.

Adenine ribonucleotide biosynthesis, IMP => ADP,ATP (module M00049, complete in this genome):
1) IMP => N6-(1,2-Dicarboxyethyl)-AMP. GTP + IMP + L-Aspartate <=> GDP + Orthophosphate + N6-(1,2-Dicarboxyethyl)-AMP (R01135, EC 6.3.4.4). Catalysed by adenylosuccinate synthase: purA (CFF8240_0370).
2) N6-(1,2-Dicarboxyethyl)-AMP => AMP. N6-(1,2-Dicarboxyethyl)-AMP <=> Fumarate + AMP (R01083, EC 4.3.2.2). Catalysed by adenylosuccinate lyase: purB (CFF8240_1819).
3) AMP => ADP. ATP + AMP <=> 2 ADP (R00127, EC 2.7.4.3). Catalysed by adenylate kinase: CFF8240_1197.
4) ADP => ATP. ATP + NDP <=> ADP + Nucleoside triphosphate (R00331, EC 2.7.4.6). Catalysed by nucleoside-diphosphate kinase: ndk.

Riboflavin biosynthesis, plants and bacteria, GTP => riboflavin/FMN/FAD (module M00125, partly present):
1) GTP => 2,5-Diamino-6-(5-phospho-D-ribosylamino)pyrimidin-4(3H)-one. GTP + 4 H2O <=> Formate + 2,5-Diamino-6-(5-phospho-D-ribosylamino)pyrimidin-4(3H)-one + 2 Orthophosphate (R00425, EC 3.5.4.25). Catalysed by GTP cyclohydrolase II: ribA (CFF8240_1575); 3,4-dihydroxy 2-butanone 4-phosphate synthase / GTP cyclohydrolase II: CFF8240_0999.
2) 2,5-Diamino-6-(5-phospho-D-ribosylamino)pyrimidin-4(3H)-one => 5-Amino-6-(5'-phosphoribosylamino)uracil. 2,5-Diamino-6-(5-phospho-D-ribosylamino)pyrimidin-4(3H)-one + H2O <=> 5-Amino-6-(5'-phosphoribosylamino)uracil + Ammonia (R03459, EC 3.5.4.26). Catalysed by diaminohydroxyphosphoribosylaminopyrimidine deaminase / 5-amino-6-(5-phosphoribosylamino)uracil reductase: ribD (CFF8240_1488).
3) 5-Amino-6-(5'-phosphoribosylamino)uracil => 5-Amino-6-(5'-phospho-D-ribitylamino)uracil. 5-Amino-6-(5'-phospho-D-ribitylamino)uracil + NADP+ <=> 5-Amino-6-(5'-phosphoribosylamino)uracil + NADPH + H+ (R03458, EC 1.1.1.193). Catalysed by diaminohydroxyphosphoribosylaminopyrimidine deaminase / 5-amino-6-(5-phosphoribosylamino)uracil reductase: ribD.
4) 5-Amino-6-(5'-phospho-D-ribitylamino)uracil => 5-Amino-6-(1-D-ribitylamino)uracil. Reaction R07280. No gene is listed for this step.
5) New starting compound: D-Ribulose 5-phosphate => L-3,4-Dihydroxybutan-2-one 4-phosphate. D-Ribulose 5-phosphate <=> L-3,4-Dihydroxybutan-2-one 4-phosphate + Formate (R07281, EC 4.1.99.12). Catalysed by 3,4-dihydroxy 2-butanone 4-phosphate synthase / GTP cyclohydrolase II: CFF8240_0999.
6) 5-Amino-6-(1-D-ribitylamino)uracil + L-3,4-Dihydroxybutan-2-one 4-phosphate => 6,7-Dimethyl-8-(D-ribityl)lumazine. 5-Amino-6-(1-D-ribitylamino)uracil + L-3,4-Dihydroxybutan-2-one 4-phosphate <=> 6,7-Dimethyl-8-(D-ribityl)lumazine + 2 H2O + Orthophosphate (R04457, EC 2.5.1.78). Catalysed by 6,7-dimethyl-8-ribityllumazine synthase: ribH (CFF8240_1334).
7) 6,7-Dimethyl-8-(D-ribityl)lumazine => Riboflavin. 2 6,7-Dimethyl-8-(D-ribityl)lumazine <=> Riboflavin + 5-Amino-6-(1-D-ribitylamino)uracil (R00066, EC 2.5.1.9). Catalysed by riboflavin synthase: ribE (CFF8240_1445).
8) Riboflavin => FMN. ATP + Riboflavin <=> ADP + FMN (R00549, EC 2.7.1.26). Catalysed by riboflavin kinase / FMN adenylyltransferase: ribF (CFF8240_1110).
9) FMN => FAD. ATP + FMN <=> Diphosphate + FAD (R00161, EC 2.7.7.2). Catalysed by riboflavin kinase / FMN adenylyltransferase: ribF.

Thiamine biosynthesis, prokaryotes, AIR (+ DXP/tyrosine) => TMP/TPP (module M00127, partly present):
1) Sulfur-carrier protein => Adenylyl-[sulfur-carrier protein]. Sulfur-carrier protein + ATP <=> Adenylyl-[sulfur-carrier protein] + Diphosphate (R07459, EC 2.7.7.73). Catalysed by sulfur carrier protein ThiS adenylyltransferase: thiF (CFF8240_0074).
2) Adenylyl-[sulfur-carrier protein] => Thiocarboxy-[sulfur-carrier protein]. Reaction R07461. No gene is listed for this step.
3) New starting compound: L-Tyrosine => Iminoglycine. L-Tyrosine + S-Adenosyl-L-methionine + Reduced acceptor <=> Iminoglycine + 4-Cresol + 5'-Deoxyadenosine + L-Methionine + Acceptor (R10246, EC 4.1.99.19). Catalysed by 2-iminoacetate synthase: thiH (CFF8240_0076).
4) 1-Deoxy-D-xylulose 5-phosphate + Iminoglycine + Thiocarboxy-[sulfur-carrier protein] => 2-[(2R,5Z)-2-Carboxy-4-methylthiazol-5(2H)-ylidene]ethyl phosphate. 1-Deoxy-D-xylulose 5-phosphate + Iminoglycine + Thiocarboxy-[sulfur-carrier protein] <=> 2-[(2R,5Z)-2-Carboxy-4-methylthiazol-5(2H)-ylidene]ethyl phosphate + Sulfur-carrier protein + 2 H2O (R10247, EC 2.8.1.10). Catalysed by thiazole synthase: thiG (CFF8240_0075).
5) 2-[(2R,5Z)-2-Carboxy-4-methylthiazol-5(2H)-ylidene]ethyl phosphate => 2-(2-Carboxy-4-methylthiazol-5-yl)ethyl phosphate. Reaction R09977. No gene is listed for this step.
6) New starting compound: Aminoimidazole ribotide => 4-Amino-2-methyl-5-(phosphooxymethyl)pyrimidine. Aminoimidazole ribotide + S-Adenosyl-L-methionine <=> 4-Amino-2-methyl-5-(phosphooxymethyl)pyrimidine + 5'-Deoxyadenosine + L-Methionine + Formate + CO (R03472, EC 4.1.99.17). Catalysed by phosphomethylpyrimidine synthase: thiC (CFF8240_0410).
7) 4-Amino-2-methyl-5-(phosphooxymethyl)pyrimidine => 4-Amino-5-hydroxymethyl-2-methylpyrimidine diphosphate. ATP + 4-Amino-2-methyl-5-(phosphooxymethyl)pyrimidine <=> ADP + 4-Amino-5-hydroxymethyl-2-methylpyrimidine diphosphate (R04509, EC 2.7.4.7). Catalysed by hydroxymethylpyrimidine/phosphomethylpyrimidine kinase: thiD (CFF8240_0969).
8) 4-Amino-5-hydroxymethyl-2-methylpyrimidine diphosphate + 2-(2-Carboxy-4-methylthiazol-5-yl)ethyl phosphate => Thiamin monophosphate. 4-Amino-5-hydroxymethyl-2-methylpyrimidine diphosphate + 2-(2-Carboxy-4-methylthiazol-5-yl)ethyl phosphate <=> Thiamin monophosphate + Diphosphate + CO2 (R10712, EC 2.5.1.3). Catalysed by thiamine-phosphate pyrophosphorylase: CFF8240_0773, CFF8240_1234.
9) Thiamin monophosphate => Thiamin diphosphate. ATP + Thiamin monophosphate <=> ADP + Thiamin diphosphate (R00617, EC 2.7.4.16). Catalysed by thiamine-monophosphate kinase: thiL (CFF8240_0088).

De novo pyrimidine biosynthesis, glutamine (+ PRPP) => UMP (module M00051, partly present):
1) L-Glutamine => Carbamoyl phosphate. 2 ATP + L-Glutamine + HCO3- + H2O <=> 2 ADP + Orthophosphate + L-Glutamate + Carbamoyl phosphate (R00575, EC 6.3.5.5). Catalysed by carbamoyl-phosphate synthase large subunit: carB (CFF8240_0319), CFF8240_0647; carbamoyl-phosphate synthase small subunit: carA (CFF8240_0374).
2) Carbamoyl phosphate => N-Carbamoyl-L-aspartate. Carbamoyl phosphate + L-Aspartate <=> Orthophosphate + N-Carbamoyl-L-aspartate (R01397, EC 2.1.3.2). Catalysed by aspartate carbamoyltransferase catalytic subunit: pyrB (CFF8240_1475).
3) N-Carbamoyl-L-aspartate => (S)-Dihydroorotate. (S)-Dihydroorotate + H2O <=> N-Carbamoyl-L-aspartate (R01993, EC 3.5.2.3). Catalysed by dihydroorotase: CFF8240_1476.
4) (S)-Dihydroorotate => Orotate. (S)-Dihydroorotate + Quinone <=> Orotate + Hydroquinone (R01868, EC 1.3.5.2). Catalysed by dihydroorotate dehydrogenase: pyrD (CFF8240_0786).
5) Orotate + 5-Phospho-alpha-D-ribose 1-diphosphate => Orotidine 5'-phosphate. Orotidine 5'-phosphate + Diphosphate <=> Orotate + 5-Phospho-alpha-D-ribose 1-diphosphate (R01870, EC 2.4.2.10). Catalysed by orotate phosphoribosyltransferase: pyrE (CFF8240_1780).
6) Orotidine 5'-phosphate => UMP. Orotidine 5'-phosphate <=> UMP + CO2 (R00965, EC 4.1.1.23). Catalysed by orotidine-5'-phosphate decarboxylase: pyrF (CFF8240_1332).

NAD biosynthesis, aspartate => quinolinate => NAD (module M00115, partly present):
1) L-Aspartate => Iminoaspartate. Reaction R00481 or R07410 or R07407. No gene is listed for this step.
2) Iminoaspartate => Quinolinate. Quinolinate + 2 H2O + Orthophosphate <=> Iminoaspartate + Glycerone phosphate (R04292, EC 2.5.1.72). Catalysed by quinolinate synthase: nadA (CFF8240_0757).
3) Quinolinate => Nicotinate D-ribonucleotide. Nicotinate D-ribonucleotide + Diphosphate + CO2 <=> Quinolinate + 5-Phospho-alpha-D-ribose 1-diphosphate (R03348, EC 2.4.2.19). Catalysed by nicotinate-nucleotide pyrophosphorylase (carboxylating): nadC (CFF8240_0821).
4) Nicotinate D-ribonucleotide => Deamino-NAD+. ATP + Nicotinate D-ribonucleotide <=> Diphosphate + Deamino-NAD+ (R03005, EC 2.7.7.18). Catalysed by nicotinate-nucleotide adenylyltransferase: nadD (CFF8240_1430).
5) Deamino-NAD+ => NAD+. ATP + Deamino-NAD+ + Ammonia <=> AMP + Diphosphate + NAD+ (R00189, EC 6.3.1.5). Catalysed by NAD+ synthase: nadE (CFF8240_1078).

Pantothenate biosynthesis, valine/L-aspartate => pantothenate (module M00119, partly present):
1) L-Valine <=> 3-Methyl-2-oxobutanoic acid. L-Valine + 2-Oxoglutarate <=> 3-Methyl-2-oxobutanoic acid + L-Glutamate (R01214, EC 2.6.1.42). Catalysed by branched-chain amino acid aminotransferase: ilvE (CFF8240_0304).
2) 3-Methyl-2-oxobutanoic acid => 2-Dehydropantoate. 5,10-Methylenetetrahydrofolate + 3-Methyl-2-oxobutanoic acid + H2O <=> Tetrahydrofolate + 2-Dehydropantoate (R01226, EC 2.1.2.11). Catalysed by 3-methyl-2-oxobutanoate hydroxymethyltransferase: panB (CFF8240_0469).
3) 2-Dehydropantoate => (R)-Pantoate. Reaction R02472. No gene is listed for this step.
4) New starting compound: L-Aspartate => beta-Alanine. L-Aspartate <=> beta-Alanine + CO2 (R00489, EC 4.1.1.11). Catalysed by aspartate 1-decarboxylase: panD (CFF8240_0064).
5) (R)-Pantoate + beta-Alanine => Pantothenate. ATP + (R)-Pantoate + beta-Alanine <=> AMP + Diphosphate + Pantothenate (R02473, EC 6.3.2.1). Catalysed by pantoate--beta-alanine ligase: panC (CFF8240_1370).

Pyridoxal phosphate biosynthesis, erythrose-4P => pyridoxal-P (module M00124, partly present):
1) D-Erythrose 4-phosphate <=> 4-Phospho-D-erythronate. Reaction R01825. No gene is listed for this step.
2) 4-Phospho-D-erythronate <=> 2-Oxo-3-hydroxy-4-phosphobutanoate. Reaction R04210. No gene is listed for this step.
3) 2-Oxo-3-hydroxy-4-phosphobutanoate <=> O-Phospho-4-hydroxy-L-threonine. O-Phospho-4-hydroxy-L-threonine + 2-Oxoglutarate <=> 2-Oxo-3-hydroxy-4-phosphobutanoate + L-Glutamate (R05085, EC 2.6.1.52). Catalysed by phosphoserine aminotransferase: serC (CFF8240_0254).
4) O-Phospho-4-hydroxy-L-threonine => 2-Amino-3-oxo-4-phosphonooxybutyrate. O-Phospho-4-hydroxy-L-threonine + NAD+ <=> 2-Amino-3-oxo-4-phosphonooxybutyrate + NADH + H+ (R05681, EC 1.1.1.262). Catalysed by 4-hydroxythreonine-4-phosphate dehydrogenase: pdxA (CFF8240_0681).
5) 2-Amino-3-oxo-4-phosphonooxybutyrate => 3-Amino-2-oxopropyl phosphate. 2-Amino-3-oxo-4-phosphonooxybutyrate <=> 3-Amino-2-oxopropyl phosphate + CO2 (R07406, EC 1.1.1.262). Catalysed by 4-hydroxythreonine-4-phosphate dehydrogenase: pdxA.
6) 3-Amino-2-oxopropyl phosphate => Pyridoxine phosphate. 3-Amino-2-oxopropyl phosphate + 1-Deoxy-D-xylulose 5-phosphate <=> Pyridoxine phosphate + Orthophosphate + 2 H2O (R05838, EC 2.6.99.2). Catalysed by pyridoxine 5-phosphate synthase: pdxJ (CFF8240_0680).
7) Pyridoxine phosphate => Pyridoxal phosphate. Reaction R00278. No gene is listed for this step.

C1-unit interconversion, prokaryotes (module M00140, partly present):
1) Tetrahydrofolate => 5,10-Methylenetetrahydrofolate. 5,10-Methylenetetrahydrofolate + Glycine + H2O <=> Tetrahydrofolate + L-Serine (R00945, EC 2.1.2.1). Catalysed by glycine hydroxymethyltransferase: glyA (CFF8240_1141).
2) 5,10-Methylenetetrahydrofolate <=> 5,10-Methenyltetrahydrofolate. 5,10-Methylenetetrahydrofolate + NADP+ <=> 5,10-Methenyltetrahydrofolate + NADPH (R01220, EC 1.5.1.5). Catalysed by methylenetetrahydrofolate dehydrogenase (NADP+) / methenyltetrahydrofolate cyclohydrolase: CFF8240_1174.
3) 5,10-Methenyltetrahydrofolate <=> 10-Formyltetrahydrofolate. 5,10-Methenyltetrahydrofolate + H2O <=> 10-Formyltetrahydrofolate + H+ (R01655, EC 3.5.4.9). Catalysed by methylenetetrahydrofolate dehydrogenase (NADP+) / methenyltetrahydrofolate cyclohydrolase: CFF8240_1174.
4) 10-Formyltetrahydrofolate => Tetrahydrofolate. Reaction R00943. No gene is listed for this step.

Further reactions:
* Demethylmenaquinol => Menaquinol. Demethylmenaquinol + S-Adenosyl-L-methionine <=> Menaquinol + S-Adenosyl-L-homocysteine (R09736, EC 2.1.1.163). Catalysed by demethylmenaquinone methyltransferase / 2-methoxy-6-polyprenyl-1,4-benzoquinol methylase: ubiE (CFF8240_0256).
* 4-Hydroxybenzoate + all-trans-Polyprenyl diphosphate => 4-Hydroxy-3-polyprenylbenzoate. all-trans-Polyprenyl diphosphate + 4-Hydroxybenzoate <=> 4-Hydroxy-3-polyprenylbenzoate + Diphosphate (R05000, EC 2.5.1.39). Catalysed by 4-hydroxybenzoate polyprenyltransferase: CFF8240_0218.
* 4-Hydroxy-3-polyprenylbenzoate => 2-Polyprenylphenol. 2-Polyprenylphenol + CO2 <=> 4-Hydroxy-3-polyprenylbenzoate (R04985, EC 4.1.1.98). Catalysed by 4-hydroxy-3-polyprenylbenzoate decarboxylase: CFF8240_0591; flavin prenyltransferase: CFF8240_1662.
* 2-Methoxy-6-all-trans-polyprenyl-1,4-benzoquinol => 5-Methoxy-2-methyl-3-(all-trans-polyprenyl)benzene-1,4-diol. S-Adenosyl-L-methionine + 2-Methoxy-6-all-trans-polyprenyl-1,4-benzoquinol <=> S-Adenosyl-L-homocysteine + 5-Methoxy-2-methyl-3-(all-trans-polyprenyl)benzene-1,4-diol (R09737, EC 2.1.1.201). Catalysed by demethylmenaquinone methyltransferase / 2-methoxy-6-polyprenyl-1,4-benzoquinol methylase: ubiE.
* Coproporphyrin III => Fe-coproporphyrin III. Fe-coproporphyrin III + 2 H+ <=> Coproporphyrin III + Fe2+ (R11329, EC 4.99.1.9). Catalysed by protoporphyrin/coproporphyrin ferrochelatase: hemH.
* 7,8-Dihydroneopterin => 6-(Hydroxymethyl)-7,8-dihydropterin. 7,8-Dihydroneopterin <=> Glycolaldehyde + 6-(Hydroxymethyl)-7,8-dihydropterin (R03504, EC 4.1.2.25). Catalysed by 7,8-dihydroneopterin aldolase/epimerase/oxygenase: CFF8240_0241.
* 6-(Hydroxymethyl)-7,8-dihydropterin => Dihydropteroate. 6-(Hydroxymethyl)-7,8-dihydropterin + 4-Aminobenzoate <=> Dihydropteroate + H2O (R03066, EC 2.5.1.15). Catalysed by dihydropteroate synthase: CFF8240_1113.
* 6-Hydroxymethyl-7,8-dihydropterin diphosphate => Dihydropteroate. 6-Hydroxymethyl-7,8-dihydropterin diphosphate + 4-Aminobenzoate <=> Diphosphate + Dihydropteroate (R03067, EC 2.5.1.15). Catalysed by dihydropteroate synthase: CFF8240_1113.
* Dihydropteroate => Dihydrofolate. ATP + Dihydropteroate + L-Glutamate <=> ADP + Orthophosphate + Dihydrofolate (R02237, EC 6.3.2.12, 6.3.2.17). Catalysed by dihydrofolate synthase / folylpolyglutamate synthase: folC (CFF8240_0734).
* D-Glucose 1-phosphate => UDP-glucose. UTP + D-Glucose 1-phosphate <=> Diphosphate + UDP-glucose (R00289, EC 2.7.7.9). Catalysed by UTP--glucose-1-phosphate uridylyltransferase: galU (CFF8240_0078).
* UDP-glucose => UDP-glucuronate. UDP-glucose + H2O + 2 NAD+ <=> UDP-glucuronate + 2 NADH + 2 H+ (R00286, EC 1.1.1.22). Catalysed by UDPglucose 6-dehydrogenase: CFF8240_1388.
* 6-Amino-6-deoxyfutalosine => Futalosine. 6-Amino-6-deoxyfutalosine + H2O <=> Futalosine + Ammonia (R10695, EC 3.5.4.40). Catalysed by aminodeoxyfutalosine deaminase: CFF8240_1504.
* 8-Amino-7-(carboxyamino)nonanoate => Dethiobiotin. 8-Amino-7-(carboxyamino)nonanoate + ATP <=> Dethiobiotin + ADP + Orthophosphate (R12934, EC 6.3.3.3). Catalysed by dethiobiotin synthetase: bioD.
* Chorismate => 4-Amino-4-deoxychorismate. Chorismate + L-Glutamine <=> 4-Amino-4-deoxychorismate + L-Glutamate (R01716, EC 2.6.1.85). Catalysed by para-aminobenzoate synthetase component I: CFF8240_1098.
* 4-Amino-4-deoxychorismate => 4-Aminobenzoate. 4-Amino-4-deoxychorismate <=> 4-Aminobenzoate + Pyruvate (R05553, EC 4.1.3.38). Catalysed by 4-amino-4-deoxychorismate lyase: CFF8240_1099.
* GTP => 7,8-Dihydroneopterin 3'-triphosphate. GTP + H2O <=> 7,8-Dihydroneopterin 3'-triphosphate + Formate (R00424, EC 3.5.4.16). Catalysed by GTP cyclohydrolase IA: folE (CFF8240_1694); GTP cyclohydrolase I: CFF8240_1046.
* 7,8-Dihydroneopterin 3'-triphosphate => 6-Pyruvoyltetrahydropterin. 7,8-Dihydroneopterin 3'-triphosphate <=> 6-Pyruvoyltetrahydropterin + Triphosphate (R04286, EC 4.2.3.12). Catalysed by 6-pyruvoyltetrahydropterin/6-carboxytetrahydropterin synthase: CFF8240_0224.
* 4-Methyl-5-(2-phosphooxyethyl)thiazole + 4-Amino-5-hydroxymethyl-2-methylpyrimidine diphosphate => Thiamin monophosphate. 4-Amino-5-hydroxymethyl-2-methylpyrimidine diphosphate + 4-Methyl-5-(2-phosphooxyethyl)thiazole <=> Diphosphate + Thiamin monophosphate (R03223, EC 2.5.1.3). Catalysed by thiamine-phosphate pyrophosphorylase: CFF8240_0773, CFF8240_1234.
* NAD+ => NADP+. ATP + NAD+ <=> ADP + NADP+ (R00104, EC 2.7.1.23). Catalysed by NAD+ kinase: CFF8240_1195.
* Tetrahydrofolate <=> THF-L-glutamate. ATP + Tetrahydrofolate + L-Glutamate <=> ADP + Orthophosphate + THF-L-glutamate (R00942, EC 6.3.2.17). Catalysed by dihydrofolate synthase / folylpolyglutamate synthase: folC.
* UDP-glucuronate <=> UDP-D-galacturonate (R01385, EC 5.1.3.6). Catalysed by UDP-glucuronate 4-epimerase: CFF8240_1396.
* 4-Amino-5-hydroxymethyl-2-methylpyrimidine => 4-Amino-2-methyl-5-(phosphooxymethyl)pyrimidine. ATP + 4-Amino-5-hydroxymethyl-2-methylpyrimidine <=> ADP + 4-Amino-2-methyl-5-(phosphooxymethyl)pyrimidine (R03471, EC 2.7.1.49). Catalysed by hydroxymethylpyrimidine/phosphomethylpyrimidine kinase: thiD.
* L-Methionine => S-Adenosyl-L-methionine. Orthophosphate + Diphosphate + S-Adenosyl-L-methionine <=> ATP + L-Methionine + H2O (R00177, EC 2.5.1.6). Catalysed by S-adenosylmethionine synthetase: metK (CFF8240_0721).
* L-Cysteine => [Enzyme]-S-sulfanylcysteine. [Enzyme]-cysteine + L-Cysteine <=> [Enzyme]-S-sulfanylcysteine + L-Alanine (R07460, EC 2.8.1.7). Catalysed by cysteine desulfurase: CFF8240_1696.
* THF-polyglutamate <=> THF-polyglutamate. ATP + THF-polyglutamate(n) + L-Glutamate <=> ADP + Orthophosphate + THF-polyglutamate(n+1) (R04241, EC 6.3.2.17). Catalysed by dihydrofolate synthase / folylpolyglutamate synthase: folC.

Other genes on the map:
* folK (CFF8240_1507): 2-amino-4-hydroxy-6-hydroxymethyldihydropteridine pyrophosphokinase [K00950; EC 2.7.6.3]

Modules complete in this genome:
* Adenine ribonucleotide biosynthesis, IMP => ADP,ATP (M00049)
* Pyrimidine ribonucleotide biosynthesis, UMP => UDP/UTP,CDP/CTP (M00052)
* Coenzyme A biosynthesis, pantothenate => CoA (M00120)
* Heme biosynthesis, plants and bacteria, glutamate => heme (M00121)
* Biotin biosynthesis, pimeloyl-ACP/CoA => biotin (M00123)
* Pimeloyl-ACP biosynthesis, BioC-BioH pathway, malonyl-ACP => pimeloyl-ACP (M00572)
* Molybdenum cofactor biosynthesis, GTP => molybdenum cofactor (M00880)
* Menaquinone biosynthesis, modified futalosine pathway (M00931)
